One subsystem of Lactobacillus paracasei strain RI-195 (Tjmoutinho/Lactobacillus), a genome-scale metabolic model of Lacticaseibacillus paracasei: 3 reactions and 2 genes.
The model file names no subsystems; reactions are grouped by the subsystem or pathway that their identifiers have in BiGG, VMH, KEGG or MetaCyc, so a group may be only a fragment of its pathway.

reaction | equation | compartment | EC | gene rule | PMID
ATP:riboflavin 5'-phosphotransferase | ATP + Riboflavin ⇌ ADP + FMN + H+ | cytosol | 2.7.1.26 | 1597__SBML_DOTlSBML_DOT__peg_._1780 and 1597__SBML_DOTlSBML_DOT__peg_._1780 | -
ATP:FMN adenylyltransferase | ATP + FMN → PPi + FAD | cytosol | 2.7.7.2 | 1597__SBML_DOTlSBML_DOT__peg_._1780 and 1597__SBML_DOTlSBML_DOT__peg_._1780 | -
2,5-Diamino-6-hydroxy-4-(5-phosphoribosylamino)-pyrimidine 2-aminohydrolase | H2O + H+ + 2,5-Diamino-6-(5'-phosphoribosylamino)-4-pyrimidineone → NH3 + 5-Amino-6--5-phosphoribosylaminouracil | cytosol | 3.5.4.26 | 1597__SBML_DOTlSBML_DOT__peg_._2766 | -

Genes: 1597__SBML_DOTlSBML_DOT__peg_._1780, 1597__SBML_DOTlSBML_DOT__peg_._2766

Subsystem: Riboflavin metabolism